iJNP4SB_ME_simplified (SBGlab/PET2PHA): Amino Acid Metabolism
Organism: Pseudomonas putida KT2440
3 reactions and 3 genes.
The model file names no subsystems; reactions are grouped by the subsystem or pathway that their identifiers have in BiGG, VMH, KEGG or MetaCyc, so a group may be only a fragment of its pathway.

1. carboxyspermidine dehydrogenase, EC 1.5.1.43
   H + Nicotinamide adenine dinucleotide phosphate reduced + Putrescine + L Aspartate 4 semialdehyde → H2O + NADP+ + Carboxyspermidine  (cytosol)
   Genes: PP_2928

2. carboxynorspermidine decarboxylase, EC 4.1.1, 4.1.1.96
   H + Carboxyspermidine → CO2 + Spermidine  (cytosol)
   Genes: PP_2929

3. puta3, EC 1.2.1.88, 1.5.1.12
   H2O + NAD+ + L Glutamate 5 semialdehyde → 2 H + Nicotinamide adenine dinucleotide reduced + L_Glutamate  (cytosol)
   Genes: PP_4947